Mycoplasmoidaceae_MAG_05__testmultiplegenomes_RAST_fbamodel_SEED_model (TheMEMOLab/SalmonMicrobialGenomeAtlas_SMGA): Purine metabolism
Organism: an organism or community that the file does not name
25 reactions and 13 genes.
The model file names no subsystems; reactions are grouped by the subsystem or pathway that their identifiers have in BiGG, VMH, KEGG or MetaCyc, so a group may be only a fragment of its pathway.

1. ATP:AMP phosphotransferase (rxn00097_c0), EC 2.7.4.3
   ATP + AMP + H+ <=> 2 ADP  (cytosol_0)
   Genes: Mycoplasmoidaceae_MAG_05__testmultiplegenomes.RAST.CDS.496

2. inosine phosphate alpha D ribosyltransferase (rxn01358_c0), EC 2.4.2.1, 2.4.2.15
   Phosphate + Inosine <=> HYXN + Ribose 1-phosphate  (cytosol_0)
   Genes: Mycoplasmoidaceae_MAG_05__testmultiplegenomes.RAST.CDS.700 or Mycoplasmoidaceae_MAG_05__testmultiplegenomes.RAST.CDS.702 or Mycoplasmoidaceae_MAG_05__testmultiplegenomes.RAST.CDS.701

3. IMP diphosphate phospho D ribosyltransferase (rxn00836_c0), EC 2.4.2.8
   PRPP + HYXN => PPi + H+ + IMP  (cytosol_0)
   Genes: Mycoplasmoidaceae_MAG_05__testmultiplegenomes.RAST.CDS.686

4. Deoxyinosine:orthophosphate ribosyltransferase (rxn01985_c0), EC 2.4.2.1, 2.4.2.4
   Phosphate + Deoxyinosine <=> HYXN + deoxyribose-1-phosphate  (cytosol_0)
   Genes: Mycoplasmoidaceae_MAG_05__testmultiplegenomes.RAST.CDS.701 or Mycoplasmoidaceae_MAG_05__testmultiplegenomes.RAST.CDS.702 or Mycoplasmoidaceae_MAG_05__testmultiplegenomes.RAST.CDS.700

5. Deoxyadenosine:orthophosphate ribosyltransferase (rxn01859_c0), EC 2.4.2.1
   Phosphate + Deoxyadenosine <=> Adenine + deoxyribose-1-phosphate  (cytosol_0)
   Genes: Mycoplasmoidaceae_MAG_05__testmultiplegenomes.RAST.CDS.702 or Mycoplasmoidaceae_MAG_05__testmultiplegenomes.RAST.CDS.700 or Mycoplasmoidaceae_MAG_05__testmultiplegenomes.RAST.CDS.701

6. AMP diphosphate phospho D ribosyltransferase (rxn00139_c0), EC 2.4.2.7, 2.4.2.8
   PRPP + Adenine => PPi + AMP + H+  (cytosol_0)
   Genes: Mycoplasmoidaceae_MAG_05__testmultiplegenomes.RAST.CDS.122

7. Adenosine phosphate alpha D ribosyltransferase (rxn01138_c0), EC 2.4.2.1
   Phosphate + Adenosine <=> Adenine + Ribose 1-phosphate  (cytosol_0)
   Genes: Mycoplasmoidaceae_MAG_05__testmultiplegenomes.RAST.CDS.700 or Mycoplasmoidaceae_MAG_05__testmultiplegenomes.RAST.CDS.702 or Mycoplasmoidaceae_MAG_05__testmultiplegenomes.RAST.CDS.701

8. guanosine phosphate alpha D ribosyltransferase (rxn01548_c0), EC 2.4.2.1, 2.4.2.15
   Phosphate + Guanosine <=> Guanine + Ribose 1-phosphate  (cytosol_0)
   Genes: Mycoplasmoidaceae_MAG_05__testmultiplegenomes.RAST.CDS.700 or Mycoplasmoidaceae_MAG_05__testmultiplegenomes.RAST.CDS.702 or Mycoplasmoidaceae_MAG_05__testmultiplegenomes.RAST.CDS.701

9. GMP diphosphate 5 phospho alpha D ribosyltransferase (rxn00915_c0), EC 2.4.2.22, 2.4.2.7, 2.4.2.8
   PRPP + Guanine => PPi + H+ + GMP  (cytosol_0)
   Genes: Mycoplasmoidaceae_MAG_05__testmultiplegenomes.RAST.CDS.686

10. ATP GMP phosphotransferase (rxn00239_c0), EC 2.7.4.8
   ATP + H+ + GMP <=> ADP + GDP  (cytosol_0)
   Genes: Mycoplasmoidaceae_MAG_05__testmultiplegenomes.RAST.CDS.301

11. Deoxyguanosine:orthophosphate ribosyltransferase (rxn01446_c0), EC 2.4.2.1, 2.4.2.4
   Phosphate + Deoxyguanosine <=> Guanine + deoxyribose-1-phosphate  (cytosol_0)
   Genes: Mycoplasmoidaceae_MAG_05__testmultiplegenomes.RAST.CDS.702 or Mycoplasmoidaceae_MAG_05__testmultiplegenomes.RAST.CDS.700 or Mycoplasmoidaceae_MAG_05__testmultiplegenomes.RAST.CDS.701

12. Xanthosine:orthophosphate ribosyltransferase (rxn01649_c0), EC 2.4.2.-, 2.4.2.1
   Phosphate + Xanthosine <=> XAN + Ribose 1-phosphate  (cytosol_0)
   Genes: Mycoplasmoidaceae_MAG_05__testmultiplegenomes.RAST.CDS.701 or Mycoplasmoidaceae_MAG_05__testmultiplegenomes.RAST.CDS.702 or Mycoplasmoidaceae_MAG_05__testmultiplegenomes.RAST.CDS.700

13. 1 5 Phosphoribosyl 5 amino 4 imidazolecarboxamide pyrophosphate phosphoribosyltransferase (rxn03039_c0), EC 2.4.2.7
   PPi + H+ + AICAR <=> PRPP + 5-Amino-4-imidazolecarboxyamide  (cytosol_0)
   Genes: Mycoplasmoidaceae_MAG_05__testmultiplegenomes.RAST.CDS.122

14. guanosine 3 5 bisdiphosphate 3 diphosphohydrolase (rxn00242_c0), EC 3.1.7.2
   H2O + Guanosine 3',5'-bis(diphosphate) => PPi + GDP  (cytosol_0)
   Genes: Mycoplasmoidaceae_MAG_05__testmultiplegenomes.RAST.CDS.128

15. dGTP pyruvate 2 O phosphotransferase (rxn01354_c0), EC 2.7.1.40
   Pyruvate + dGTP <=> Phosphoenolpyruvate + H+ + dGDP  (cytosol_0)
   Genes: Mycoplasmoidaceae_MAG_05__testmultiplegenomes.RAST.CDS.648 or Mycoplasmoidaceae_MAG_05__testmultiplegenomes.RAST.CDS.647

16. dATP pyruvate 2 O phosphotransferase (rxn00840_c0), EC 2.7.1.40
   Pyruvate + dATP <=> Phosphoenolpyruvate + H+ + dADP  (cytosol_0)
   Genes: Mycoplasmoidaceae_MAG_05__testmultiplegenomes.RAST.CDS.648 or Mycoplasmoidaceae_MAG_05__testmultiplegenomes.RAST.CDS.647

17. ATP dAMP phosphotransferase (rxn01127_c0), EC 2.7.4.11, 2.7.4.3
   ATP + H+ + dAMP <=> ADP + dADP  (cytosol_0)
   Genes: Mycoplasmoidaceae_MAG_05__testmultiplegenomes.RAST.CDS.496

18. ATP:(d)GMP phosphotransferase (rxn01509_c0), EC 2.7.4.12, 2.7.4.8
   ATP + H+ + dGMP <=> ADP + dGDP  (cytosol_0)
   Genes: Mycoplasmoidaceae_MAG_05__testmultiplegenomes.RAST.CDS.301

19. rxn04457 (rxn04457_c0)
   5-Hydroxy-2-oxo-4-ureido-2,5-dihydro-1H-imidazole-5-carboxylate => CO2 + (R)-Allantoin  (cytosol_0)
   Genes: unknown gene

20. 2 Deoxyadenosine 5 diphosphate oxidized thioredoxin 2 oxidoreductase (rxn05231_c0), EC 1.17.4.1
   ADP + trdrd => H2O + dADP + trdox  (cytosol_0)
   Genes: Mycoplasmoidaceae_MAG_05__testmultiplegenomes.RAST.CDS.54

21. GTP pyruvate 2 O phosphotransferase (rxn00304_c0), EC 2.7.1.40
   Pyruvate + GTP => GDP + Phosphoenolpyruvate + H+  (cytosol_0)
   Genes: Mycoplasmoidaceae_MAG_05__testmultiplegenomes.RAST.CDS.648 or Mycoplasmoidaceae_MAG_05__testmultiplegenomes.RAST.CDS.647

22. ATP GTP 3 diphosphotransferase (rxn00303_c0), EC 2.7.6.5
   ATP + GTP => AMP + 2 H+ + Guanosine 5'-triphosphate,3'-diphosphate  (cytosol_0)
   Genes: Mycoplasmoidaceae_MAG_05__testmultiplegenomes.RAST.CDS.128

23. GTP phosphohydrolase (vesicle-releasing) (rxn00241_c0), EC 3.6.1.15, 3.6.1.5, 3.6.5.1
   H2O + GTP => Phosphate + GDP + H+  (cytosol_0)
   Genes: Mycoplasmoidaceae_MAG_05__testmultiplegenomes.RAST.CDS.738

24. 2 Deoxyguanosine 5 diphosphate oxidized thioredoxin 2 oxidoreductase (rxn05233_c0), EC 1.17.4.1
   GDP + trdrd => H2O + dGDP + trdox  (cytosol_0)
   Genes: Mycoplasmoidaceae_MAG_05__testmultiplegenomes.RAST.CDS.54

25. ATP:carbamate phosphotransferase (rxn00114_c0), EC 2.7.2.2
   ATP + CO2 + NH3 <=> ADP + 2 H+ + Carbamoylphosphate  (cytosol_0)
   Genes: Mycoplasmoidaceae_MAG_05__testmultiplegenomes.RAST.CDS.32

Genes: Mycoplasmoidaceae_MAG_05__testmultiplegenomes.RAST.CDS.496, Mycoplasmoidaceae_MAG_05__testmultiplegenomes.RAST.CDS.686, Mycoplasmoidaceae_MAG_05__testmultiplegenomes.RAST.CDS.700, Mycoplasmoidaceae_MAG_05__testmultiplegenomes.RAST.CDS.702, Mycoplasmoidaceae_MAG_05__testmultiplegenomes.RAST.CDS.701, Mycoplasmoidaceae_MAG_05__testmultiplegenomes.RAST.CDS.122, Mycoplasmoidaceae_MAG_05__testmultiplegenomes.RAST.CDS.128, Mycoplasmoidaceae_MAG_05__testmultiplegenomes.RAST.CDS.648, Mycoplasmoidaceae_MAG_05__testmultiplegenomes.RAST.CDS.647, Mycoplasmoidaceae_MAG_05__testmultiplegenomes.RAST.CDS.301, Mycoplasmoidaceae_MAG_05__testmultiplegenomes.RAST.CDS.54, Mycoplasmoidaceae_MAG_05__testmultiplegenomes.RAST.CDS.738, Mycoplasmoidaceae_MAG_05__testmultiplegenomes.RAST.CDS.32